AAA024D14 (joshamilton/Hamilton_acI_2017), a genome-scale metabolic model of an organism or community that the file does not name: subsystems with one or two reactions
The model file names no subsystems; reactions are grouped by the subsystem or pathway that their identifiers have in BiGG, VMH, KEGG or MetaCyc, so a group may be only a fragment of its pathway.

- UDP-N-acetylglucosamine + HMA -> UDP-3-O-(beta-hydroxymyristoyl)-N-acetylglucosamine + ACP in the cytosol. 3 Hydroxytetradecanoly acyl carrier protein UDP N acetyl (EC 2.3.1.129), encoded by AAA024D14_CDS_1653 or AAA024D14_CDS_1654.
Subsystem: Lipopolysaccharide biosynthesis

- Inositol 3-phosphate -> L-Inositol in the cytosol. 1D-myo-Inositol 3-phosphate phosphahydrolase (EC 3.1.3.25), encoded by AAA024D14_CDS_1019.
- L-Inositol <-> 2-Inosose in the cytosol. myo-Inositol:NAD+ 2-oxidoreductase (EC 1.1.1.18), encoded by AAA024D14_CDS_1463.
Subsystem: Streptomycin biosynthesis

- Pyruvate + Glyceraldehyde3-phosphate -> 1-deoxy-D-xylulose5-phosphate in the cytosol. 1-Deoxy-D-xylulose-5-phosphate pyruvate-lyase (carboxylating) (EC 2.2.1.7), encoded by AAA024D14_CDS_805.
- Thiamine phosphate <-> TPP in the cytosol. ATP:thiamin-phosphate phosphotransferase (EC 2.7.4.16), encoded by AAA024D14_CDS_841.
Subsystem: Thiamine metabolism

- Imidazole acetaldehyde -> 4-Imidazoleacetate in the cytosol. Imidazole acetaldehyde:NAD+ oxidoreductase (EC 1.2.1.3), encoded by AAA024D14_CDS_1194 or AAA024D14_CDS_1545 or AAA024D14_CDS_1544.
- ATP + PRPP -> Phosphoribosyl-ATP in the cytosol. 1-(5-Phospho-D-ribosyl)-ATP:pyrophosphate phosphoribosyl-transferase (EC 2.4.2.17), encoded by AAA024D14_CDS_1613.
Subsystem: Histidine metabolism

- L-Glutamate <-> D-Glutamate in the cytosol. L-Glutamate racemase (EC 5.1.1.3), encoded by AAA024D14_CDS_1446.
- D-Glutamate + UDP-N-acetylmuramoyl-L-alanine -> UDP-N-acetylmuramoyl-L-alanyl-D-glutamate in the cytosol. UDP-N-acetylmuramoyl-L-alanine:D-glutamate ligase(ADP-forming) (EC 6.3.2.9), encoded by AAA024D14_CDS_973.
Subsystem: D-Glutamine and D-glutamate metabolism

- D-fructose-6-phosphate <-> D-fructose-1,6-bisphosphate in the cytosol. ATP:D-fructose-6-phosphate 1-phosphotransferase (EC 2.7.1.11), encoded by AAA024D14_CDS_1011.
- D-fructose-1,6-bisphosphate <-> Glycerone-phosphate + Glyceraldehyde3-phosphate in the cytosol. D-Fructose-1,6-bisphosphate D-glyceraldehyde-3-phosphate-lyase (EC 4.1.2.13), encoded by AAA024D14_CDS_1650.
Subsystem: Methane metabolism

- GTP -> Formate + 7,8-Dihydroneopterin 3'-triphosphate in the cytosol. GTP 7,8-8,9-dihydrolase (EC 3.5.4.16), encoded by AAA024D14_CDS_453.
Subsystem: superpathway of chorismate metabolism

- Inositol 4-phosphate -> L-Inositol in the cytosol. myo-Inositol 4-phosphate phosphahydrolase (EC 3.1.3.25), encoded by AAA024D14_CDS_1019.
- Inositol 1-phosphate -> L-Inositol in the cytosol. myo-Inositol 1-phosphate phosphahydrolase (EC 3.1.3.25), encoded by AAA024D14_CDS_1019.
Subsystem: Inositol phosphate metabolism

- beta-Alanine + Pantoate -> PAN in the cytosol. Pantoate beta alanine ligase AMP forming (EC 6.3.2.1), encoded by AAA024D14_CDS_1255.
Subsystem: beta-Alanine metabolism

- L-Malate -> Pyruvate in the cytosol. (S)-Malate:NADP+ oxidoreductase(oxaloacetate-decarboxylating) (EC 1.1.1.40), encoded by AAA024D14_CDS_1659.
Subsystem: Pyruvate metabolism

- Glycerol <-> D-Glyceraldehyde in the cytosol. Glycerol:NAD+ oxidoreductase (EC 1.1.1.-, 1.1.1.1, 1.1.1.21), encoded by AAA024D14_CDS_988 or AAA024D14_CDS_1195.
- D-Glyceraldehyde -> Glycerate in the cytosol. D-Glyceraldehyde:NAD+ oxidoreductase (EC 1.2.1.3), encoded by AAA024D14_CDS_1194 or AAA024D14_CDS_1545 or AAA024D14_CDS_1544.
Subsystem: Glycerolipid metabolism

- 5-10-Methylenetetrahydrofolate <-> 5-10-Methenyltetrahydrofolate in the cytosol. 5,10-methylenetetrahydrofolate:NADP+ oxidoreductase (EC 1.5.1.5), encoded by AAA024D14_CDS_1045 and AAA024D14_CDS_1045.
- 5-10-Methenyltetrahydrofolate <-> 10-Formyltetrahydrofolate in the cytosol. 5,10-Methenyltetrahydrofolate 5-hydrolase(decyclizing) (EC 3.5.4.9), encoded by AAA024D14_CDS_1045 and AAA024D14_CDS_1045.
Subsystem: One carbon pool by folate

- GSH <-> L-Glutamate + Cys-Gly in the cytosol. glutathione hydralase (periplasmic) (EC 2.3.2.2, 3.4.19.13), encoded by AAA024D14_CDS_1219.
- Cys-Gly <-> Glycine + L-Cysteine in the cytosol. membrane alanyl aminopeptidase (EC 3.4.11.1, 3.4.11.2, 3.4.11.23), encoded by (AAA024D14_CDS_1143 or AAA024D14_CDS_1527) or AAA024D14_CDS_1347.
Subsystem: Glutathione metabolism

- Sedoheptulose7-phosphate <-> Sedoheptulose 1,7-bisphosphate in the cytosol. ATP:Sedoheptulose 7-phosphate 1-phosphotransferase (EC 2.7.1.11), encoded by AAA024D14_CDS_1011.
Subsystem: sedoheptulose bisphosphate bypass

- D-Tagatose 6-phosphate <-> D-Tagatose 1,6-biphosphate in the cytosol. ATP:D-tagatose-6-phosphate 1-phosphotransferase (EC 2.7.1.11, 2.7.1.144, 2.7.1.56), encoded by AAA024D14_CDS_1011.
Subsystem: Galactose metabolism

- (S)-3-Hydroxybutyryl-CoA <-> Crotonyl-CoA in the cytosol. (S)-3-Hydroxybutanoyl-CoA hydro-lyase (EC 4.2.1.-, 4.2.1.17, 4.2.1.55), encoded by AAA024D14_CDS_1450.
Subsystem: Fatty Acid Degradation

- L-Glutamate + L-3-Cyanoalanine <-> gamma-Glutamyl-beta-cyanoalanine in the cytosol. (5-Glutamyl)-peptide:amino-acid 5-glutamyltransferase (EC 2.3.2.2), encoded by AAA024D14_CDS_1219.
Subsystem: Cyanoamino acid metabolism

- Sedoheptulose 1,7-bisphosphate <-> Glycerone-phosphate + D-Erythrose4-phosphate in the cytosol. Sedoheptulose 1,7-bisphosphate D-glyceraldehyde-3-phosphate-lyase (EC 4.1.2.-, 4.1.2.13), encoded by AAA024D14_CDS_1650.
Subsystem: Carbon fixation in photosynthetic organisms

- S-Dihydroorotate -> Orotate in the cytosol. dihydoorotic acid dehydrogenase (quinone8) (EC 1.3.3.1, 1.3.5.2), encoded by AAA024D14_CDS_1362 and AAA024D14_CDS_1361.
Subsystem: superpathway of histidine, purine, and pyrimidine biosynthesis

- Succinate <-> Fumarate in the cytosol. succinate dehydrogenase (irreversible) (EC 1.3.5.1, 1.3.99.1), encoded by (AAA024D14_CDS_958 and AAA024D14_CDS_957) or AAA024D14_CDS_957.
Subsystem: aerobic respiration I (cytochrome c)

- UDP-N-acetylglucosamine + Undecaprenylphosphate <-> UMP + Undecaprenyl diphospho N-acetyl-glucosamine in the cytosol. UDP-N-acetylglucosamine:undecaprenylphosphate N-acetylglucosamine -1-phosphate transferase (EC 2.7.8.33), encoded by AAA024D14_CDS_887 or AAA024D14_CDS_1388.
Subsystem: enterobacterial common antigen biosynthesis

- Fumarate -> Succinate in the cytosol. Succinate:(acceptor) oxidoreductase (EC 1.3.99.1), encoded by AAA024D14_CDS_958 and unknown gene and AAA024D14_CDS_957.
Subsystem: Carbon fixation pathways in prokaryotes

- 2 D-Alanine -> Ala-Ala in the cytosol. D-AlanineD-Alanine ligase (ADP-forming) (EC 6.3.2.4), encoded by AAA024D14_CDS_844.
Subsystem: D-Alanine metabolism

- L-Tryptophan -> N-Formylkynurenine in the cytosol. L-tryptophan:oxygen 2,3-oxidoreductase (decyclizing) (EC 1.13.11.11, 1.13.11.52), encoded by AAA024D14_CDS_1160.
Subsystem: Tryptophan metabolism